Model Exported from COBRA Toolbox (emilpaulitz/PCM): MetaCyc:glutamate-glutamine shuttle
Organism: an organism or community that the file does not name
4 reactions and 4 genes.

- Adenosine 5-triphosphate + Glutamate + Ammonia + 1.55063 prot_G01566 → Adenosine 5-diphosphate + Orthophosphate + Glutamine + H+, proton in the chloroplast. Gln synthetase (EC 6.3.1.2), encoded by ATTsu_0_5G36030.
- alpha-Ketoglutarate, 2-Oxoglutarate + Glutamine + 2 H+, proton + 2 Reduced ferredoxin + 0.30047 prot_G00566 → 2 Glutamate + 2 Oxidized ferredoxin in the chloroplast. L-glutamate:ferredoxin oxidoreductase (transaminating) (EC 1.4.7.1), encoded by ATTsu_0_2G40330.
- alpha-Ketoglutarate, 2-Oxoglutarate + Glutamine + 2 H+, proton + 2 Reduced ferredoxin + 0.298901 prot_G01291 → 2 Glutamate + 2 Oxidized ferredoxin in the chloroplast. L-glutamate:ferredoxin oxidoreductase (transaminating) (EC 1.4.7.1), encoded by ATTsu_0_5G13070.
- alpha-Ketoglutarate, 2-Oxoglutarate + Glutamine + 2 H+, proton + 2 Reduced ferredoxin + 0.409446 prot_G01558 → 2 Glutamate + 2 Oxidized ferredoxin in the chloroplast. L-glutamate:ferredoxin oxidoreductase (transaminating) (EC 1.4.7.1), encoded by ATTsu_0_5G52420.

Genes: ATTsu_0_5G36030, ATTsu_0_2G40330, ATTsu_0_5G13070, ATTsu_0_5G52420